One subsystem of 33031.0 (lanl/friendlyNets), a genome-scale metabolic model of Peptoniphilus lacrimalis: 3 reactions.
The model file names no subsystems; reactions are grouped by the subsystem or pathway that their identifiers have in BiGG, VMH, KEGG or MetaCyc, so a group may be only a fragment of its pathway.

reaction | equation | compartment | EC | gene rule | PMID
RXN-9277 | NADPH + O2 + H+ + 3-Octaprenyl-4-hydroxybenzoate => 3,4-dihydroxy-5-all-trans-octaprenylbenzoate + H2O + NADP | cytosol | 1.14.13.- | - | -
3-octaprenyl-4,5-dihydroxybenzoate methyltransferase | S-Adenosyl-L-methionine + 3,4-dihydroxy-5-all-trans-octaprenylbenzoate => S-Adenosyl-homocysteine + H+ + 3-(3,7,11,15,19,23-octamethyltetracosa-2,6,10,14,18,22-hexaenyl) -4-hydroxy-5-methoxy-benzoic acid | cytosol | 2.1.1.114 | - | -
RXN-9283 | 3-(3,7,11,15,19,23-octamethyltetracosa-2,6,10,14,18,22-hexaenyl) -4-hydroxy-5-methoxy-benzoic acid + H+ => CO2 + 2-Octaprenyl-6-methoxyphenol | cytosol | 4.1.1.- | - | -

Subsystem: ubiquinol-8 biosynthesis (eukaryotic)